One subsystem of JX_bin_36_pep (JianfengLiu1/Biohydrogen_GEMs_iMeta), a genome-scale metabolic model of an organism or community that the file does not name: 20 reactions.
The model file names no subsystems; reactions are grouped by the subsystem or pathway that their identifiers have in BiGG, VMH, KEGG or MetaCyc, so a group may be only a fragment of its pathway.

- CO2 [extracellular space] <-> CO2 [periplasm]. CO2 transport via diffusion (extracellular to periplasm), spontaneous (no gene).
- Hydrogen peroxide [extracellular space] <-> Hydrogen peroxide [periplasm]. Hydrogen peroxide transport via diffusion (external), spontaneous (no gene).
- H2O [extracellular space] <-> H2O [periplasm]. H2O transport via diffusion (extracellular to periplasm), spontaneous (no gene).
- Methanol [extracellular space] <-> Methanol [periplasm]. Methanol transport via diffusion (extracellular to periplasm), spontaneous (no gene).
- Ammonium [extracellular space] <-> Ammonium [periplasm]. Ammonia transport via diffusion (extracellular to periplasm), spontaneous (no gene).
- O2 [extracellular space] <-> O2 [periplasm]. Oxygen transport via diffusion (extracellular to periplasm), spontaneous (no gene).
Boundary reactions, extracellular space, both ways: L-alanine-D-glutamate-meso-2,6-diaminoheptanedioate; L-alanine-D-glutamate-meso-2,6-diaminoheptanedioate-D-alanine; Acetaldehyde; N-Acetyl-D-glucosamine(anhydrous)N-Acetylmuramic acid; Calcium; Cadmium; Co2+; D-Galactose; Reduced glutathione; L-Leucine; Nitrite; Propionate (n-C3:0); L-Proline; L-Threonine.

Subsystem: Transport, Outer Membrane Porin